A KEGG organism pathway
Organism: Rhodococcus sp. 21391 (Prokaryotes > Bacteria > Actinomycetota > Rhodococcus)
Genes are placed on KEGG's reference pathway by orthology. The organism may not use every step.
Only part of this genome's gene assignments is listed here.

Reaction sequence 1 (genes listed for only part of it)
(1) D-Fructose 6-phosphate + D-Glyceraldehyde 3-phosphate <=> D-Erythrose 4-phosphate + D-Xylulose 5-phosphate (R01067, EC 2.2.1.1). Catalysed by transketolase: GO592_30315, GO592_34040.
(2) D-Erythrose 4-phosphate + D-Fructose 6-phosphate <=> Sedoheptulose 7-phosphate + D-Glyceraldehyde 3-phosphate. Sedoheptulose 7-phosphate + D-Glyceraldehyde 3-phosphate <=> D-Erythrose 4-phosphate + D-Fructose 6-phosphate (R08575, EC 2.2.1.2). Catalysed by transaldolase: tal (GO592_14070).
(3) Sedoheptulose 7-phosphate + D-Glyceraldehyde 3-phosphate <=> D-Ribose 5-phosphate + D-Xylulose 5-phosphate (R01641, EC 2.2.1.1). Catalysed by transketolase: GO592_30315, GO592_34040.
(4) D-Xylulose 5-phosphate <=> D-Ribulose 5-phosphate. D-Ribulose 5-phosphate <=> D-Xylulose 5-phosphate (R01529, EC 5.1.3.1). Catalysed by ribulose-phosphate 3-epimerase: rpe (GO592_14155).
(5) D-Ribulose 5-phosphate <=> D-Ribose 5-phosphate. Reaction R01056.

Reaction sequence 2
(1) Glycine + Lipoylprotein <=> [Protein]-S8-aminomethyldihydrolipoyllysine + CO2 (R03425, EC 1.4.4.2). Catalysed by glycine cleavage system P protein (glycine dehydrogenase): gcvP (GO592_00375), gcvP (GO592_09810); glycine cleavage system P protein (glycine dehydrogenase) subunit 1: gcvPA (GO592_36930).
(2) [Protein]-S8-aminomethyldihydrolipoyllysine + Tetrahydrofolate <=> Dihydrolipoylprotein + 5,10-Methylenetetrahydrofolate + Ammonia (R04125, EC 2.1.2.10). Catalysed by glycine cleavage system T protein (aminomethyltransferase): gcvT (GO592_00370), gcvT (GO592_08570).
(3) Dihydrolipoylprotein => Lipoylprotein. Dihydrolipoylprotein + NAD+ <=> Lipoylprotein + NADH + H+ (R03815, EC 1.8.1.4). Catalysed by dihydrolipoyl dehydrogenase: lpdA (GO592_00385), lpdA (GO592_03865), lpdA (GO592_23260), lpdA (GO592_32580), lpdA (GO592_33520).
(4) From the substrate of step 2: Glycine + Tetrahydrofolate => Ammonia + 5,10-Methylenetetrahydrofolate. Glycine + Tetrahydrofolate + NAD+ <=> 5,10-Methylenetetrahydrofolate + Ammonia + CO2 + NADH + H+ (R01221, EC 1.4.1.27). Catalysed by glycine cleavage system P protein (glycine dehydrogenase): gcvP; glycine cleavage system P protein (glycine dehydrogenase) subunit 1: gcvPA; dihydrolipoyl dehydrogenase: lpdA; glycine cleavage system T protein (aminomethyltransferase): gcvT.

Reaction sequence 3 (genes listed for only part of it)
(1) Acetyl-CoA + Oxaloacetate <=> Citrate. Citrate + CoA <=> Acetyl-CoA + H2O + Oxaloacetate (R00351, EC 2.3.3.1). Catalysed by citrate synthase: GO592_24615.
(2) Citrate => cis-Aconitate. Citrate <=> cis-Aconitate + H2O (R01325, EC 4.2.1.3). Catalysed by aconitate hydratase A / 2-methylisocitrate dehydratase: acnA (GO592_13940), GO592_41115.
(3) cis-Aconitate => Isocitrate. Isocitrate <=> cis-Aconitate + H2O (R01900, EC 4.2.1.3). Catalysed by aconitate hydratase A / 2-methylisocitrate dehydratase: acnA, GO592_41115.
(4) Isocitrate => Glyoxylate. Isocitrate <=> Succinate + Glyoxylate (R00479, EC 4.1.3.1). Catalysed by isocitrate/methylisocitrate lyase: aceA (GO592_03955).
(5) Acetyl-CoA + Glyoxylate <=> (S)-Malate. (S)-Malate + CoA <=> Acetyl-CoA + H2O + Glyoxylate (R00472, EC 2.3.3.9). Catalysed by malate synthase: GO592_01600.
(6) (S)-Malate <=> Oxaloacetate. Reaction R00342.

Reaction sequence 4 (genes listed for only part of it)
(1) beta-D-Glucose 6-phosphate => D-Glucono-1,5-lactone 6-phosphate. Reaction R02736 or R10907.
(2) D-Glucono-1,5-lactone 6-phosphate => 6-Phospho-D-gluconate. D-Glucono-1,5-lactone 6-phosphate + H2O <=> 6-Phospho-D-gluconate (R02035, EC 3.1.1.31). Catalysed by 6-phosphogluconolactonase: pgl (GO592_14085), pgl (GO592_34135), pgl (GO592_42050).
(3) 6-Phospho-D-gluconate => D-Ribulose 5-phosphate. 6-Phospho-D-gluconate + NADP+ <=> D-Ribulose 5-phosphate + CO2 + NADPH + H+ (R01528, EC 1.1.1.44). Catalysed by 6-phosphogluconate dehydrogenase: gndA (GO592_13770), gnd (GO592_31130), gnd (GO592_34060), gnd (GO592_43805). Alternatively: 6-Phospho-D-gluconate + NAD+ <=> D-Ribulose 5-phosphate + CO2 + NADH + H+ (R10221, EC 1.1.1.343). Catalysed by 6-phosphogluconate dehydrogenase: gndA, gnd.
(4) D-Ribulose 5-phosphate <=> D-Xylulose 5-phosphate. Reaction R01529 (rpe), as in step 4 of reaction sequence 1.
(5) From the product of step 3: D-Ribulose 5-phosphate <=> D-Ribose 5-phosphate. Reaction R01056.
(6) D-Ribose 5-phosphate + D-Xylulose 5-phosphate <=> Sedoheptulose 7-phosphate + D-Glyceraldehyde 3-phosphate. Reaction R01641 (GO592_30315, GO592_34040), as in step 3 of reaction sequence 1.
(7) Sedoheptulose 7-phosphate + D-Glyceraldehyde 3-phosphate <=> D-Erythrose 4-phosphate + D-Fructose 6-phosphate. Reaction R08575 (tal), as in step 2 of reaction sequence 1.
(8) D-Erythrose 4-phosphate + D-Xylulose 5-phosphate <=> D-Fructose 6-phosphate + D-Glyceraldehyde 3-phosphate. Reaction R01067 (GO592_30315, GO592_34040), as in step 1 of reaction sequence 1.
(9) D-Fructose 6-phosphate <=> alpha-D-Glucose 6-phosphate. alpha-D-Glucose 6-phosphate <=> D-Fructose 6-phosphate (R13199, EC 5.3.1.9). Catalysed by glucose-6-phosphate isomerase: pgi (GO592_21900), pgi (GO592_43895).
(10) alpha-D-Glucose 6-phosphate <=> beta-D-Glucose 6-phosphate (R02739, EC 5.3.1.9). Catalysed by glucose-6-phosphate isomerase: pgi.

Reaction sequence 5 (genes listed for only part of it)
(1) CO2 + D-Ribulose 1,5-bisphosphate => 3-Phospho-D-glycerate. Reaction R00024.
(2) 3-Phospho-D-glycerate <=> 3-Phospho-D-glyceroyl phosphate. Reaction R01512.
(3) 3-Phospho-D-glyceroyl phosphate <=> D-Glyceraldehyde 3-phosphate. D-Glyceraldehyde 3-phosphate + Orthophosphate + NAD+ <=> 3-Phospho-D-glyceroyl phosphate + NADH + H+ (R01061, EC 1.2.1.12). Catalysed by glyceraldehyde 3-phosphate dehydrogenase (phosphorylating): gap (GO592_14105).
(4) D-Glyceraldehyde 3-phosphate <=> Glycerone phosphate. Reaction R01015.
(5) D-Glyceraldehyde 3-phosphate + Glycerone phosphate <=> D-Fructose 1,6-bisphosphate. D-Fructose 1,6-bisphosphate <=> Glycerone phosphate + D-Glyceraldehyde 3-phosphate (R01068, EC 4.1.2.13). Catalysed by fructose-bisphosphate aldolase, class II: fbaA (GO592_22065).
(6) D-Fructose 1,6-bisphosphate => D-Fructose 6-phosphate. D-Fructose 1,6-bisphosphate + H2O <=> D-Fructose 6-phosphate + Orthophosphate (R00762, EC 3.1.3.11). Catalysed by fructose-1,6-bisphosphatase II: glpX (GO592_20440), glpX (GO592_34055), glpX (GO592_43800).
(7) D-Fructose 6-phosphate + D-Glyceraldehyde 3-phosphate <=> D-Erythrose 4-phosphate + D-Xylulose 5-phosphate. Reaction R01067 (GO592_30315, GO592_34040), as in step 1 of reaction sequence 1.
(8) D-Erythrose 4-phosphate + Glycerone phosphate => Sedoheptulose 1,7-bisphosphate. Sedoheptulose 1,7-bisphosphate <=> Glycerone phosphate + D-Erythrose 4-phosphate (R01829, EC 4.1.2.13). Catalysed by fructose-bisphosphate aldolase, class II: fbaA.
(9) From the product of step 7: D-Erythrose 4-phosphate + D-Fructose 6-phosphate <=> Sedoheptulose 7-phosphate + D-Glyceraldehyde 3-phosphate. Reaction R08575 (tal), as in step 2 of reaction sequence 1.
(10) From the product of step 8: Sedoheptulose 1,7-bisphosphate => Sedoheptulose 7-phosphate. Reaction R01845.
(11) Sedoheptulose 7-phosphate + D-Glyceraldehyde 3-phosphate <=> D-Ribose 5-phosphate + D-Xylulose 5-phosphate. Reaction R01641 (GO592_30315, GO592_34040), as in step 3 of reaction sequence 1.
(12) D-Ribose 5-phosphate <=> D-Ribulose 5-phosphate. Reaction R01056.
(13) From the product of step 11: D-Xylulose 5-phosphate <=> D-Ribulose 5-phosphate. Reaction R01529 (rpe), as in step 4 of reaction sequence 1.
(14) D-Ribulose 5-phosphate => D-Ribulose 1,5-bisphosphate. Reaction R01523.

Reaction sequence 6 (genes listed for only part of it)
(1) alpha-D-Glucose => alpha-D-Glucose 6-phosphate. Polyphosphate + alpha-D-Glucose <=> Polyphosphate + alpha-D-Glucose 6-phosphate (R02189, EC 2.7.1.63). Catalysed by polyphosphate glucokinase: GO592_15705.
(2) alpha-D-Glucose 6-phosphate <=> D-Fructose 6-phosphate. Reaction R13199 (pgi), as in step 9 of reaction sequence 4.
(3) D-Fructose 6-phosphate => D-Fructose 1,6-bisphosphate. Reaction R00756 or R05805.
(4) D-Fructose 1,6-bisphosphate <=> Glycerone phosphate + D-Glyceraldehyde 3-phosphate. Reaction R01068 (fbaA), as in step 5 of reaction sequence 5.
(5) Glycerone phosphate <=> D-Glyceraldehyde 3-phosphate. Reaction R01015.
(6) D-Glyceraldehyde 3-phosphate <=> 3-Phospho-D-glyceroyl phosphate. Reaction R01061 (gap), as in step 3 of reaction sequence 5.
(7) 3-Phospho-D-glyceroyl phosphate <=> 3-Phospho-D-glycerate. Reaction R01512.
(8) 3-Phospho-D-glycerate <=> 2-Phospho-D-glycerate. Reaction R01518.
(9) 2-Phospho-D-glycerate <=> Phosphoenolpyruvate. 2-Phospho-D-glycerate <=> Phosphoenolpyruvate + H2O (R00658, EC 4.2.1.11). Catalysed by enolase 1/2/3: eno (GO592_20900).
(10) Phosphoenolpyruvate => Pyruvate. ATP + Pyruvate <=> ADP + Phosphoenolpyruvate (R00200, EC 2.7.1.40). Catalysed by pyruvate kinase: pyk (GO592_09285), pyk (GO592_32865).

Reaction sequence 7 (genes listed for only part of it)
(1) 3-Phospho-D-glycerate => 3-Phosphonooxypyruvate. 3-Phospho-D-glycerate + NAD+ <=> 3-Phosphonooxypyruvate + NADH + H+ (R01513, EC 1.1.1.95). Catalysed by D-3-phosphoglycerate dehydrogenase / 2-oxoglutarate reductase: GO592_17055.
(2) 3-Phosphonooxypyruvate => O-Phospho-L-serine. Reaction R04173.
(3) O-Phospho-L-serine => L-Serine. O-Phospho-L-serine + H2O <=> L-Serine + Orthophosphate (R00582, EC 3.1.3.3). Catalysed by phosphoserine phosphatase: GO592_34120.

Further reactions
  Acetyl-CoA => Malonyl-CoA. ATP + Acetyl-CoA + HCO3- <=> ADP + Orthophosphate + Malonyl-CoA (R00742, EC 6.4.1.2). Catalysed by acetyl-CoA carboxylase biotin carboxyl carrier protein: GO592_17860.
  3-Hydroxypropionyl-CoA => Propenoyl-CoA. 3-Hydroxypropionyl-CoA <=> Propenoyl-CoA + H2O (R03045, EC 4.2.1.17). Catalysed by 3-hydroxyacyl-CoA dehydrogenase / enoyl-CoA hydratase / 3-hydroxybutyryl-CoA epimerase: GO592_19225.
  (S)-Methylmalonyl-CoA => (R)-Methylmalonyl-CoA. (R)-Methylmalonyl-CoA <=> (S)-Methylmalonyl-CoA (R02765, EC 5.1.99.1). Catalysed by methylmalonyl-CoA/ethylmalonyl-CoA epimerase: mce (GO592_07025).
  Succinate <=> Fumarate. Quinone + Succinate <=> Hydroquinone + Fumarate (R02164, EC 1.3.5.1). Catalysed by succinate dehydrogenase cytochrome b subunit: sdhC (GO592_18385); succinate dehydrogenase iron-sulfur subunit: GO592_39100; succinate dehydrogenase subunit C: GO592_39105.
  Crotonoyl-CoA <=> (S)-3-Hydroxybutanoyl-CoA. (S)-3-Hydroxybutanoyl-CoA <=> Crotonoyl-CoA + H2O (R03026, EC 4.2.1.17). Catalysed by 3-hydroxyacyl-CoA dehydrogenase / enoyl-CoA hydratase / 3-hydroxybutyryl-CoA epimerase: GO592_19225.
  (S)-3-Hydroxybutanoyl-CoA <=> Acetoacetyl-CoA. (S)-3-Hydroxybutanoyl-CoA + NAD+ <=> Acetoacetyl-CoA + NADH + H+ (R01975, EC 1.1.1.35). Catalysed by 3-hydroxyacyl-CoA dehydrogenase / enoyl-CoA hydratase / 3-hydroxybutyryl-CoA epimerase: GO592_19225.
  Acetoacetyl-CoA <=> Acetyl-CoA. 2 Acetyl-CoA <=> CoA + Acetoacetyl-CoA (R00238, EC 2.3.1.9). Catalysed by acetyl-CoA C-acetyltransferase: GO592_01840, GO592_07605, GO592_34575.
  Phosphoenolpyruvate => Oxaloacetate. Orthophosphate + Oxaloacetate <=> H2O + Phosphoenolpyruvate + CO2 (R00345, EC 4.1.1.31). Catalysed by phosphoenolpyruvate carboxylase: ppc (GO592_14090).
  Succinate <=> Succinyl-CoA. ATP + Succinate + CoA <=> ADP + Orthophosphate + Succinyl-CoA (R00405, EC 6.2.1.5). Catalysed by succinyl-CoA synthetase alpha subunit: sucD (GO592_21865); succinyl-CoA synthetase beta subunit: sucC (GO592_21870).
  (2S)-Ethylmalonyl-CoA <=> (2R)-Ethylmalonyl-CoA (R09979, EC 5.1.99.1). Catalysed by methylmalonyl-CoA/ethylmalonyl-CoA epimerase: mce.
  Hydrogen peroxide => Oxygen. 2 Hydrogen peroxide <=> Oxygen + 2 H2O (R00009, EC 1.11.1.6). Catalysed by catalase: GO592_20075, GO592_28125.
  Glycine => L-Serine. 5,10-Methylenetetrahydrofolate + Glycine + H2O <=> Tetrahydrofolate + L-Serine (R00945, EC 2.1.2.1). Catalysed by glycine hydroxymethyltransferase: GO592_00360, GO592_20470.
  Acetyl phosphate <=> Acetyl-CoA. Acetyl-CoA + Orthophosphate <=> CoA + Acetyl phosphate (R00230, EC 2.3.1.8). Catalysed by phosphate acetyltransferase: pta (GO592_03585).
  Acetate => Acetyl-CoA. ATP + Acetate + CoA <=> AMP + Diphosphate + Acetyl-CoA (R00235, EC 6.2.1.1). Catalysed by acetyl-CoA synthetase: acs (GO592_28005), GO592_42180.
  5,10-Methylenetetrahydrofolate => 5-Methyltetrahydrofolate. 5-Methyltetrahydrofolate + NAD+ <=> 5,10-Methylenetetrahydrofolate + NADH + H+ (R07168, EC 1.5.1.54). Catalysed by methylenetetrahydrofolate reductase (NADH): metF (GO592_08785).
  Citrate <=> Isocitrate (R01324, EC 4.2.1.3). Catalysed by aconitate hydratase A / 2-methylisocitrate dehydratase: acnA, GO592_41115.
  (S)-Malate => Oxaloacetate. (S)-Malate + Quinone <=> Oxaloacetate + Hydroquinone (R00361, EC 1.1.5.4). Catalysed by malate dehydrogenase (quinone): mqo (GO592_16515).
  (Z)-But-2-ene-1,2,3-tricarboxylate <=> (2S,3R)-3-Hydroxybutane-1,2,3-tricarboxylate. (2S,3R)-3-Hydroxybutane-1,2,3-tricarboxylate <=> (Z)-But-2-ene-1,2,3-tricarboxylate + H2O (R04425, EC 4.2.1.99). Catalysed by aconitate hydratase A / 2-methylisocitrate dehydratase: acnA, GO592_41115.
  Pyruvate => Acetyl-CoA. Pyruvate + CoA + NAD+ <=> Acetyl-CoA + CO2 + NADH + H+ (R00209, EC 1.2.1.104). Catalysed by pyruvate dehydrogenase E1 component subunit alpha: pdhA (GO592_13365); pyruvate dehydrogenase E1 component: aceE (GO592_08315), GO592_33555; dihydrolipoyl dehydrogenase: lpdA; pyruvate dehydrogenase E2 component (dihydrolipoyllysine-residue acetyltransferase): sucB (GO592_08555).
  2-Oxoglutarate => Succinyl-CoA. 2-Oxoglutarate + CoA + NAD+ <=> Succinyl-CoA + CO2 + NADH + H+ (R08549, EC 1.2.1.105). Catalysed by dihydrolipoyl dehydrogenase: lpdA; multifunctional 2-oxoglutarate metabolism enzyme: GO592_19660.
  alpha-D-Glucose 6-phosphate <=> beta-D-Fructose 6-phosphate (R02740, EC 5.3.1.9). Catalysed by glucose-6-phosphate isomerase: pgi.

This pathway is Carbon metabolism - Rhodococcus sp. 21391.
KEGG pathway rhzq01200
Class: Pathway map

Modules complete in this genome
  Citrate cycle, first carbon oxidation, oxaloacetate => 2-oxoglutarate (M00010)
  Citrate cycle, second carbon oxidation, 2-oxoglutarate => oxaloacetate (M00011)
  Glyoxylate cycle (M00012)
  Pentose phosphate pathway, non-oxidative phase, fructose-6P => ribose-5P (M00007)
  Entner-Doudoroff pathway, glucose-6P => glyceraldehyde-3P + pyruvate (M00008)
  Glycine cleavage system (M00621)
  Phosphate acetyltransferase-acetate kinase pathway, acetyl-CoA => acetate (M00579)
  Pyruvate oxidation, pyruvate => acetyl-CoA (M00307)
